One subsystem of EMBL GEMs Paracoccus yeei FDAARGOS 252, a genome-scale metabolic model of Paracoccus yeei FDAARGOS 252: 27 reactions and 16 genes.
The model file names no subsystems; reactions are grouped by the subsystem or pathway that their identifiers have in BiGG, VMH, KEGG or MetaCyc, so a group may be only a fragment of its pathway.

- H2O + Two disacharide linked murein units, pentapeptide crosslinked tetrapeptide (A2pm->D-ala) (middle of chain) => Two linked disacharide pentapeptide and tetrapeptide murein units (uncrosslinked, middle of chain) in the periplasm. Murein D,D-endopeptidase (murein5px4p) (periplasm), encoded by WP_080621197.1.
- H2O + Three disacharide linked murein units (tetrapeptide crosslinked tetrapeptide (A2pm->D-ala) & tetrapeptide corsslinked tetrapeptide (A2pm->D-ala)) (middle of chain) => Three disacharide linked murein units (tetrapeptide crosslinked tetrapeptide (A2pm->D-ala), one uncrosslinked tetrapaptide) (middle of chain) in the periplasm. Murein D,D-endopeptidase (murein4px4px4p) (periplasm), encoded by WP_080621197.1.
- Three disacharide linked murein units (tetrapeptide crosslinked tetrapeptide (A2pm->D-ala), one uncrosslinked tetrapaptide) (middle of chain) => N-Acetyl-D-glucosamine(anhydrous)N-Acetylmuramyl-tetrapeptide + Two disacharide linked murein units, tetrapeptide corsslinked tetrapeptide (A2pm->D-ala) (middle of chain) in the periplasm. Murein lytic transglycosylase (murein4px4p4p) (periplasm), encoded by WP_080620821.1 or WP_080620919.1 or WP_080621461.1 or WP_080621681.1.
- N-Acetyl-D-glucosamine(anhydrous)N-Acetylmuramyl-tetrapeptide + H2O => L-alanine-D-glutamate-meso-2,6-diaminoheptanedioate-D-alanine + N-Acetyl-D-glucosamine(anhydrous)N-Acetylmuramic acid in the periplasm. N-Acetyl-D-glucosamine(anhydrous)N-Acetylmuramyl-tetrapeptide amidase (periplasm), encoded by WP_080620583.1.
- ATP [cytosol] + H2O [cytosol] + L-alanine-D-glutamate-meso-2,6-diaminoheptanedioate-D-alanine [periplasm] => L-alanine-D-glutamate-meso-2,6-diaminoheptanedioate-D-alanine [cytosol] + ADP [cytosol] + H+ [cytosol] + Phosphate [cytosol]. Tetrapeptide (LalaDgluMdapDala) transport via ABC system (periplasm), no gene assigned.
- L-alanine-D-glutamate-meso-2,6-diaminoheptanedioate-D-alanine + H2O => L-alanine-D-glutamate-meso-2,6-diaminoheptanedioate + D-Alanine in the cytosol. Tetrapeptide L,D-carboxypeptidase, no gene assigned.
- L-alanine-D-glutamate-meso-2,6-diaminoheptanedioate + ATP + UDP-N-acetylmuramate => ADP + H+ + Phosphate + UDP-N-acetylmuramoyl-L-alanyl-D-gamma-glutamyl-meso-2,6-diaminopimelate in the cytosol. UDP-N-acetylmuramate:L-alanyl-gamma-D-glutamyl-meso-diaminopimelate ligase, no gene assigned.
- N-Acetyl-D-glucosamine(anhydrous)N-Acetylmuramyl-tetrapeptide [periplasm] + H+ [periplasm] => N-Acetyl-D-glucosamine(anhydrous)N-Acetylmuramyl-tetrapeptide [cytosol] + H+ [cytosol]. GlcNAc-anhMurNAc tetrapeptide transport in via proton symport (periplasm), no gene assigned.
- N-Acetyl-D-glucosamine(anhydrous)N-Acetylmuramyl-tetrapeptide + H2O => L-alanine-D-glutamate-meso-2,6-diaminoheptanedioate-D-alanine + N-Acetyl-D-glucosamine(anhydrous)N-Acetylmuramic acid in the cytosol. N-Acetyl-D-glucosamine(anhydrous)N-Acetylmuramyl-tetrapeptide amidase, encoded by WP_080621827.1.
- N-Acetyl-D-glucosamine(anhydrous)N-Acetylmuramic acid + H2O => N-Acetyl-D-glucosamine + 1,6-anhydrous-N-Acetylmuramate in the cytosol. N-Acetyl-D-glucosamine(anhydrous)N-Acetylmuramyl beta -1,4-N-acetylglucosaminidase, encoded by WP_080620761.1.
- N-Acetyl-D-glucosamine + ATP => N-Acetyl-D-glucosamine 6-phosphate + ADP + H+ in the cytosol. N-acetylglucosamine kinase (EC 2.7.1.59), encoded by WP_080620065.1.
- 1,6-anhydrous-N-Acetylmuramate + ATP + H2O => N-acetylmuramate 6-phosphate + ADP + H+ in the cytosol. 1,6-anhydrous-N-Acetylmuramate kinase, encoded by WP_080620885.1.
- N-Acetyl-D-glucosamine(anhydrous)N-Acetylmuramyl-tetrapeptide + H2O => D-Alanine + N-Acetyl-D-glucosamine(anhydrous)N-Acetylmuramyl-tripeptide in the cytosol. N-Acetyl-D-glucosamine(anhydrous)N-Acetylmuramyl-tetrapeptide L,D-carboxypeptidase, no gene assigned.
- N-Acetyl-D-glucosamine(anhydrous)N-Acetylmuramyl-tripeptide + H2O => L-alanine-D-glutamate-meso-2,6-diaminoheptanedioate + N-Acetyl-D-glucosamine(anhydrous)N-Acetylmuramic acid in the cytosol. N-Acetyl-D-glucosamine(anhydrous)N-Acetylmuramyl-tripeptide amidase, encoded by WP_080621827.1.
- N-Acetyl-D-glucosamine(anhydrous)N-Acetylmuramyl-tripeptide + H2O => N-Acetyl-D-glucosamine + 1,6-anhydrous-N-Acetylmuramyl-tripeptide in the cytosol. N-Acetyl-D-glucosamine(anhydrous)N-Acetylmuramyl-tripeptide beta -1,4-N-acetylglucosaminidase, encoded by WP_080620761.1.
- 1,6-anhydrous-N-Acetylmuramyl-tripeptide + H2O => L-alanine-D-glutamate-meso-2,6-diaminoheptanedioate + 1,6-anhydrous-N-Acetylmuramate in the cytosol. Anhydrous-N-Acetylmuramyl-tripeptide amidase, encoded by WP_080621827.1.
- N-Acetyl-D-glucosamine(anhydrous)N-Acetylmuramyl-tetrapeptide + H2O => N-Acetyl-D-glucosamine + 1,6-anhydrous-N-Acetylmuramyl-tetrapeptide in the cytosol. N-Acetyl-D-glucosamine(anhydrous)N-Acetylmuramyl-tetrapeptide beta -1,4-N-acetylglucosaminidase, encoded by WP_080620761.1.
- 1,6-anhydrous-N-Acetylmuramyl-tetrapeptide + H2O => L-alanine-D-glutamate-meso-2,6-diaminoheptanedioate-D-alanine + 1,6-anhydrous-N-Acetylmuramate in the cytosol. Anhydrous-N-Acetylmuramyl-tetrapeptide amidase, encoded by WP_080621827.1.
- H2O + Two disacharide linked murein units, tetrapeptide corsslinked tetrapeptide (A2pm->D-ala) (middle of chain) => Two linked disacharide tetrapeptide murein units (uncrosslinked, middle of chain) in the periplasm. Murein D,D-endopeptidase (murein4px4p) (periplasm), encoded by WP_080621197.1.
- Two linked disacharide tetrapeptide murein units (uncrosslinked, middle of chain) => 2 N-Acetyl-D-glucosamine(anhydrous)N-Acetylmuramyl-tetrapeptide in the periplasm. Murein lytic transglycosylase (murein4p4p) (periplasm), encoded by WP_080620821.1 or WP_080620919.1 or WP_080621461.1 or WP_080621681.1.
- H2O + Two disacharide linked murein units, tripeptide crosslinked tripeptide (A2pm->A2pm) (middle of chain) => Two linked disacharide tripeptide murein units (uncrosslinked, middle of chain) in the periplasm. Murein L,D-endopeptidase (murein3px3p) (periplasm), encoded by WP_080620654.1 or WP_080621117.1 or WP_080621118.1 or WP_080621660.1 or WP_080622517.1 or WP_080623097.1.
- Two linked disacharide tripeptide murein units (uncrosslinked, middle of chain) => 2 N-Acetyl-D-glucosamine(anhydrous)N-Acetylmuramyl-tripeptide in the periplasm. Murein lytic transglycosylase (murein3p3p) (periplasm), encoded by WP_080620821.1 or WP_080620919.1 or WP_080621461.1 or WP_080621681.1.
- N-Acetyl-D-glucosamine(anhydrous)N-Acetylmuramyl-tripeptide + H2O => L-alanine-D-glutamate-meso-2,6-diaminoheptanedioate + N-Acetyl-D-glucosamine(anhydrous)N-Acetylmuramic acid in the periplasm. N-Acetyl-D-glucosamine(anhydrous)N-Acetylmuramyl-tripeptide amidase (periplasm), encoded by WP_080620583.1.
- ATP [cytosol] + H2O [cytosol] + L-alanine-D-glutamate-meso-2,6-diaminoheptanedioate [periplasm] => L-alanine-D-glutamate-meso-2,6-diaminoheptanedioate [cytosol] + ADP [cytosol] + H+ [cytosol] + Phosphate [cytosol]. Tripeptide (LalaDgluMdap) transport via ABC system (periplasm), no gene assigned.
- N-Acetyl-D-glucosamine(anhydrous)N-Acetylmuramyl-tripeptide [periplasm] + H+ [periplasm] => N-Acetyl-D-glucosamine(anhydrous)N-Acetylmuramyl-tripeptide [cytosol] + H+ [cytosol]. GlcNAc-anhMurNAc tripeptide transport in via proton symport (periplasm), no gene assigned.
- H2O + Two disacharide linked murein units, pentapeptide corsslinked tripeptide (A2pm->A2pm) (middle of chain) => Two linked disacharide pentapeptide and tripeptide murein units (uncrosslinked, middle of chain) in the periplasm. Murein L,D-endopeptidase (murein5px3p) (periplasm), encoded by WP_080620654.1 or WP_080621117.1 or WP_080621118.1 or WP_080621660.1 or WP_080622517.1 or WP_080623097.1.
- Two linked disacharide tetrapeptide and tripeptide murein units (uncrosslinked, middle of chain) => N-Acetyl-D-glucosamine(anhydrous)N-Acetylmuramyl-tripeptide + N-Acetyl-D-glucosamine(anhydrous)N-Acetylmuramyl-tetrapeptide in the periplasm. Murein lytic transglycosylase (murein4p3p) (periplasm), encoded by WP_080620821.1 or WP_080620919.1 or WP_080621461.1 or WP_080621681.1.

Subsystem: Murein Recycling